Metabolic pathways - Lactobacillus kullabergensis (part 3 of 3)
KEGG pathway lkl01100
Organism: Lactobacillus kullabergensis (Prokaryotes > Bacteria > Bacilli > Lactobacillus)
Genes are placed on KEGG's reference pathway by orthology. The organism may not use every step.
Only part of this genome's gene assignments is listed here.

Further reactions
UMP <=> Uridine. UTP + Uridine <=> UDP + UMP (R00967). Catalysed by uridine kinase: DKL58_02490.
UMP <=> Uridine. GTP + Uridine <=> GDP + UMP (R00968, EC 2.7.1.48). Catalysed by uridine kinase: DKL58_02490.
UMP <=> Uridine. ITP + Uridine <=> IDP + UMP (R00970). Catalysed by uridine kinase: DKL58_02490.
UMP <=> Uridine. dGTP + Uridine <=> dGDP + UMP (R01880). Catalysed by uridine kinase: DKL58_02490.
UMP <=> Uridine. dTTP + Uridine <=> dTDP + UMP (R02097). Catalysed by uridine kinase: DKL58_02490.
UMP <=> Uridine. dCTP + Uridine <=> dCDP + UMP (R02327). Catalysed by uridine kinase: DKL58_02490.
UMP <=> Uridine. dUTP + Uridine <=> dUDP + UMP (R02332). Catalysed by uridine kinase: DKL58_02490.
Thiamin diphosphate <=> Thiamin monophosphate. Thiamin diphosphate + H2O <=> Thiamin monophosphate + Orthophosphate (R00615, EC 3.6.1.-). Catalysed by ribosome biogenesis GTPase / thiamine phosphate phosphatase: rsgA.
Thiamin diphosphate <=> Thiamin triphosphate. Thiamin diphosphate + ADP <=> Thiamin triphosphate + AMP (R11319, EC 2.7.4.3). Catalysed by adenylate kinase: DKL58_07000.
Menaquinone <=> Menaquinol. Menaquinone + H+ + NADH <=> Menaquinol + NAD+ (R02964, EC 1.6.5.2). Catalysed by NAD(P)H dehydrogenase (quinone): DKL58_02800.
meso-2,6-Diaminoheptanedioate <=> UDP-N-acetylmuramoyl-L-alanyl-gamma-D-glutamyl-meso-2,6-diaminopimelate. ATP + UDP-N-acetylmuramoyl-L-alanyl-D-glutamate + meso-2,6-Diaminoheptanedioate <=> ADP + Orthophosphate + UDP-N-acetylmuramoyl-L-alanyl-gamma-D-glutamyl-meso-2,6-diaminopimelate (R02788, EC 6.3.2.13). Catalysed by UDP-N-acetylmuramoyl-L-alanyl-D-glutamate--2,6-diaminopimelate ligase: DKL58_01275.
UDP-N-acetylmuramoyl-L-alanyl-gamma-D-glutamyl-meso-2,6-diaminopimelate <=> UDP-N-acetylmuramoyl-L-alanyl-D-glutamyl-6-carboxy-L-lysyl-D-alanyl-D-alanine. ATP + UDP-N-acetylmuramoyl-L-alanyl-gamma-D-glutamyl-meso-2,6-diaminopimelate + D-Alanyl-D-alanine <=> ADP + Orthophosphate + UDP-N-acetylmuramoyl-L-alanyl-D-glutamyl-6-carboxy-L-lysyl-D-alanyl-D-alanine (R04617, EC 6.3.2.10). Catalysed by UDP-N-acetylmuramoyl-tripeptide--D-alanyl-D-alanine ligase: DKL58_07250.
UDP-N-acetylmuramoyl-L-alanyl-D-glutamyl-6-carboxy-L-lysyl-D-alanyl-D-alanine <=> Undecaprenyl-diphospho-N-acetylmuramoyl-L-alanyl-D-glutamyl-meso-2,6-diaminopimeloyl-D-alanyl-D-alanine. UDP-N-acetylmuramoyl-L-alanyl-D-glutamyl-6-carboxy-L-lysyl-D-alanyl-D-alanine + di-trans,poly-cis-Undecaprenyl phosphate <=> UMP + Undecaprenyl-diphospho-N-acetylmuramoyl-L-alanyl-D-glutamyl-meso-2,6-diaminopimeloyl-D-alanyl-D-alanine (R05630, EC 2.7.8.13). Catalysed by phospho-N-acetylmuramoyl-pentapeptide-transferase: DKL58_04185.
Undecaprenyl-diphospho-N-acetylmuramoyl-L-alanyl-D-glutamyl-meso-2,6-diaminopimeloyl-D-alanyl-D-alanine <=> Undecaprenyl-diphospho-N-acetylmuramoyl-(N-acetylglucosamine)-L-alanyl-D-glutamyl-meso-2,6-diaminopimeloyl-D-alanyl-D-alanine. Undecaprenyl-diphospho-N-acetylmuramoyl-L-alanyl-D-glutamyl-meso-2,6-diaminopimeloyl-D-alanyl-D-alanine + UDP-N-acetyl-alpha-D-glucosamine <=> Undecaprenyl-diphospho-N-acetylmuramoyl-(N-acetylglucosamine)-L-alanyl-D-glutamyl-meso-2,6-diaminopimeloyl-D-alanyl-D-alanine + UDP (R05032, EC 2.4.1.227). Catalysed by UDP-N-acetylglucosamine--N-acetylmuramyl-(pentapeptide) pyrophosphoryl-undecaprenol N-acetylglucosamine transferase: murG (DKL58_04195).
Sucrose <=> D-Glucose + D-Fructose. Sucrose + H2O <=> D-Fructose + D-Glucose (R00801, EC 3.2.1.20, 3.2.1.26). Catalysed by alpha-glucosidase: DKL58_08765; beta-fructofuranosidase: DKL58_00670, DKL58_03830, DKL58_07505.
alpha,alpha'-Trehalose 6-phosphate <=> D-Glucose. H2O + alpha,alpha'-Trehalose 6-phosphate <=> D-Glucose + D-Glucose 6-phosphate (R00837, EC 3.2.1.93). Catalysed by trehalose-6-phosphate hydrolase: treC (DKL58_00265).
Nicotinate D-ribonucleotide <=> Nicotinate. Nicotinate D-ribonucleotide + Diphosphate + ADP + Orthophosphate <=> Nicotinate + 5-Phospho-alpha-D-ribose 1-diphosphate + ATP + H2O + H+ (R01724, EC 6.3.4.21). Catalysed by nicotinate phosphoribosyltransferase: DKL58_02135.
NAD+ <=> NADP+. ATP + NAD+ <=> ADP + NADP+ (R00104, EC 2.7.1.23). Catalysed by NAD+ kinase: DKL58_03105.
NAD+ <=> Nicotinamide. NAD+ + Histone N6-acetyl-L-lysine + H2O <=> Nicotinamide + Histone-L-lysine + O-Acetyl-ADP-ribose + H+ (R10633, EC 2.3.1.286). Catalysed by NAD-dependent protein deacetylase/lipoamidase: DKL58_00805.
NAD+ <=> Nicotinamide. NAD+ + Protein N6-acetyl-L-lysine + H2O <=> Nicotinamide + Protein lysine + O-Acetyl-ADP-ribose + H+ (R10634, EC 2.3.1.286). Catalysed by NAD-dependent protein deacetylase/lipoamidase: DKL58_00805.
dGDP <=> dGTP. dGTP + Pyruvate <=> dGDP + Phosphoenolpyruvate (R01858, EC 2.7.1.40). Catalysed by pyruvate kinase: pyk.
dGDP <=> dGMP. ATP + dGMP <=> ADP + dGDP (R02090, EC 2.7.4.8). Catalysed by guanylate kinase: DKL58_05805, DKL58_07985.
dCDP <=> dCMP. ATP + dCMP <=> ADP + dCDP (R01665, EC 2.7.4.25). Catalysed by CMP/dCMP kinase: DKL58_04520.
L-Alanine <=> D-Alanine (R00401, EC 5.1.1.1). Catalysed by alanine racemase: alr (DKL58_07235).
Thiamine <=> 5-(2-Hydroxyethyl)-4-methylthiazole + 4-Amino-5-hydroxymethyl-2-methylpyrimidine. Thiamine + H2O <=> 4-Amino-5-hydroxymethyl-2-methylpyrimidine + 5-(2-Hydroxyethyl)-4-methylthiazole + H+ (R02133, EC 3.5.99.2). Catalysed by thiaminase (transcriptional activator TenA): tenA (DKL58_08825).
4-Amino-5-aminomethyl-2-methylpyrimidine <=> 4-Amino-5-hydroxymethyl-2-methylpyrimidine. 4-Amino-5-aminomethyl-2-methylpyrimidine + H2O <=> 4-Amino-5-hydroxymethyl-2-methylpyrimidine + Ammonia (R09993, EC 3.5.99.2). Catalysed by thiaminase (transcriptional activator TenA): tenA.
Thymidine <=> dTMP. ATP + Thymidine <=> ADP + dTMP (R01567, EC 2.7.1.21). Catalysed by thymidine kinase: DKL58_03965.
Biotin <=> Biotinyl-5'-AMP. ATP + Biotin <=> Diphosphate + Biotinyl-5'-AMP (R01074, EC 6.3.4.15). Catalysed by BirA family transcriptional regulator, biotin operon repressor / biotin---[acetyl-CoA-carboxylase] ligase: DKL58_07620.
Biotinyl-5'-AMP <=> Holo-[carboxylase]. Biotinyl-5'-AMP + Apo-[carboxylase] <=> AMP + Holo-[carboxylase] (R05145, EC 6.3.4.15). Catalysed by BirA family transcriptional regulator, biotin operon repressor / biotin---[acetyl-CoA-carboxylase] ligase: DKL58_07620.
Starch <=> Dextrin. Starch <=> Dextrin + Maltose (R02112, EC 3.2.1.133). Catalysed by cyclomaltodextrinase / maltogenic alpha-amylase / neopullulanase: DKL58_08760.
Cyclomaltodextrin <=> Maltodextrin. Cyclomaltodextrin + H2O <=> Maltodextrin (R03122, EC 3.2.1.54). Catalysed by cyclomaltodextrinase / maltogenic alpha-amylase / neopullulanase: DKL58_08760.
Maltodextrin <=> Maltose. Maltodextrin + H2O <=> Maltose (R11262, EC 3.2.1.133). Catalysed by cyclomaltodextrinase / maltogenic alpha-amylase / neopullulanase: DKL58_08760.
Maltose <=> D-Glucose. Maltose + H2O <=> 2 D-Glucose (R00028, EC 3.2.1.20). Catalysed by alpha-glucosidase: DKL58_08765.
Maltose <=> D-Glucose. Maltose + Orthophosphate <=> D-Glucose + beta-D-Glucose 1-phosphate (R01555, EC 2.4.1.8). Catalysed by maltose phosphorylase: DKL58_08755.
Tetrahydrobiopterin <=> 7,8-Dihydrobiopterin. Tetrahydrobiopterin + NADP+ <=> 7,8-Dihydrobiopterin + NADPH + H+ (R11765, EC 1.5.1.3). Catalysed by dihydrofolate reductase: DKL58_05280.
Naringenin 7-O-beta-D-glucoside <=> Naringin. Naringin + H2O <=> Naringenin 7-O-beta-D-glucoside + beta-L-Rhamnose (R13064, EC 3.2.1.40). Catalysed by alpha-L-rhamnosidase: DKL58_03845.
Reduced FMN <=> FMN. Reduced FMN + NADP+ <=> FMN + NADPH + H+ (R05706, EC 1.5.1.38). Catalysed by FMN reductase (NADPH): DKL58_01785.
Propanoate <=> Propanoyl phosphate. ATP + Propanoate <=> ADP + Propanoyl phosphate (R01353, EC 2.7.2.1). Catalysed by acetate kinase: DKL58_03685.
D-Galactosamine 6-phosphate <=> D-Tagatose 6-phosphate. D-Galactosamine 6-phosphate + H2O <=> D-Tagatose 6-phosphate + Ammonia (R08365, EC 3.5.99.-). Catalysed by D-galactosamine 6-phosphate deaminase/isomerase: agaS (DKL58_01990).
D-Tagatose 6-phosphate <=> D-Tagatose 1,6-bisphosphate. D-Tagatose 6-phosphate + ATP <=> D-Tagatose 1,6-bisphosphate + ADP (R03236, EC 2.7.1.11, 2.7.1.144). Catalysed by 6-phosphofructokinase 1: pfkA; tagatose 6-phosphate kinase: DKL58_01510.
D-Tagatose 1,6-bisphosphate <=> D-Glyceraldehyde 3-phosphate. D-Tagatose 1,6-bisphosphate <=> Glycerone phosphate + D-Glyceraldehyde 3-phosphate (R01069, EC 4.1.2.40). Catalysed by tagatose 1,6-diphosphate aldolase: DKL58_02040.
D-Tagatose 6-phosphate <=> D-Tagatose 1,6-bisphosphate. CTP + D-Tagatose 6-phosphate <=> CDP + D-Tagatose 1,6-bisphosphate (R03237, EC 2.7.1.11). Catalysed by 6-phosphofructokinase 1: pfkA.
D-Tagatose 6-phosphate <=> D-Tagatose 1,6-bisphosphate. UTP + D-Tagatose 6-phosphate <=> UDP + D-Tagatose 1,6-bisphosphate (R03238, EC 2.7.1.11). Catalysed by 6-phosphofructokinase 1: pfkA.
D-Tagatose 6-phosphate <=> D-Tagatose 1,6-bisphosphate. ITP + D-Tagatose 6-phosphate <=> IDP + D-Tagatose 1,6-bisphosphate (R03239, EC 2.7.1.11). Catalysed by 6-phosphofructokinase 1: pfkA.
Glycerone <=> Glycerone phosphate. Phosphoenolpyruvate + Glycerone <=> Pyruvate + Glycerone phosphate (R01012, EC 2.7.1.121). Catalysed by phosphoenolpyruvate---glycerone phosphotransferase subunit DhaK: dhaK (DKL58_05235), DKL58_07335; phosphoenolpyruvate---glycerone phosphotransferase subunit DhaL: dhaL (DKL58_05230), dhaL (DKL58_07340); phosphoenolpyruvate---glycerone phosphotransferase subunit DhaM: DKL58_05225.
Agmatine <=> N-Carbamoylputrescine. Agmatine + H2O <=> N-Carbamoylputrescine + Ammonia (R01416, EC 3.5.3.12). Catalysed by agmatine deiminase: aguA (DKL58_03380), aguA (DKL58_03395).
3'-Phosphoadenylyl sulfate <=> Adenylyl sulfate. 3'-Phosphoadenylyl sulfate + H2O <=> Adenylyl sulfate + Orthophosphate (R00508, EC 3.1.3.7). Catalysed by bifunctional oligoribonuclease and PAP phosphatase NrnA: DKL58_06465.
Galactitol <=> Galactitol 1-phosphate. Galactitol + Protein N(pi)-phospho-L-histidine <=> Galactitol 1-phosphate + Protein histidine (R05570, EC 2.7.1.200). Catalysed by galactitol PTS system EIIA component: DKL58_03310, DKL58_07465, DKL58_07955; galactitol PTS system EIIB component: DKL58_03315, DKL58_04840, DKL58_07460, DKL58_07945; galactitol PTS system EIIC component: DKL58_03320, DKL58_04835, DKL58_07455, DKL58_07950.
D-Galactose 6-phosphate <=> D-Tagatose 6-phosphate (R03240, EC 5.3.1.26). Catalysed by galactose-6-phosphate isomerase: DKL58_01955, DKL58_01960.
Raffinose <=> Melibiose. Raffinose + H2O <=> Melibiose + D-Fructose (R02410, EC 3.2.1.26). Catalysed by beta-fructofuranosidase: DKL58_00670, DKL58_03830, DKL58_07505.
Stachyose <=> D-Gal alpha 1->6D-Gal alpha 1->6D-Glucose. Stachyose + H2O <=> D-Gal alpha 1->6D-Gal alpha 1->6D-Glucose + D-Fructose (R03635, EC 3.2.1.26). Catalysed by beta-fructofuranosidase: DKL58_00670, DKL58_03830, DKL58_07505.
sn-Glycerol 3-phosphate <=> Glycerone phosphate. sn-Glycerol 3-phosphate + NAD+ <=> Glycerone phosphate + NADH + H+ (R00842, EC 1.1.1.94). Catalysed by glycerol-3-phosphate dehydrogenase (NAD(P)+): DKL58_03260.
sn-Glycerol 3-phosphate <=> Glycerone phosphate. sn-Glycerol 3-phosphate + NADP+ <=> Glycerone phosphate + NADPH + H+ (R00844, EC 1.1.1.94). Catalysed by glycerol-3-phosphate dehydrogenase (NAD(P)+): DKL58_03260.
sn-Glycerol 3-phosphate <=> Glycerone phosphate. sn-Glycerol 3-phosphate + Oxygen <=> Glycerone phosphate + Hydrogen peroxide (R00846, EC 1.1.3.21). Catalysed by alpha-glycerophosphate oxidase: DKL58_03730.
sn-Glycerol 3-phosphate <=> Glycerol. ATP + Glycerol <=> ADP + sn-Glycerol 3-phosphate (R00847, EC 2.7.1.30). Catalysed by glycerol kinase: glpK (DKL58_03725), glpK (DKL58_08780).
sn-Glycerol 3-phosphate <=> 1-Acyl-sn-glycerol 3-phosphate. Acyl phosphate + sn-Glycerol 3-phosphate <=> 1-Acyl-sn-glycerol 3-phosphate + Orthophosphate (R12241, EC 2.3.1.275). Catalysed by acyl phosphate:glycerol-3-phosphate acyltransferase: plsY (DKL58_04615), DKL58_07910.
1,2-Diacyl-sn-glycerol <=> Phosphatidate. ATP + 1,2-Diacyl-sn-glycerol <=> ADP + Phosphatidate (R02240, EC 2.7.1.107). Catalysed by diacylglycerol kinase (ATP): DKL58_02780.
1,2-Diacyl-sn-glycerol <=> 3-D-Glucosyl-1,2-diacylglycerol. UDP-glucose + 1,2-Diacyl-sn-glycerol <=> UDP + 3-D-Glucosyl-1,2-diacylglycerol (R02689, EC 2.4.1.336). Catalysed by 1,2-diacylglycerol 3-beta-glucosyltransferase: DKL58_01595.
Diglucosyldiacylglycerol <=> Glycerophosphoglycoglycerolipid. Phosphatidylglycerol + Diglucosyldiacylglycerol <=> 1,2-Diacyl-sn-glycerol + Glycerophosphoglycoglycerolipid (R05081, EC 2.7.8.20). Catalysed by lipoteichoic acid synthase: DKL58_02425, DKL58_03760.
1,2-Diacyl-sn-glycerol <=> 1,2-Diacyl-3-alpha-D-glucosyl-sn-glycerol. UDP-glucose + 1,2-Diacyl-sn-glycerol <=> UDP + 1,2-Diacyl-3-alpha-D-glucosyl-sn-glycerol (R10850, EC 2.4.1.337). Catalysed by 1,2-diacylglycerol 3-alpha-glucosyltransferase: DKL58_02410.
alpha-Kojibiosyldiacylglycerol <=> Glycerophosphoglycoglycerolipid. Phosphatidylglycerol + alpha-Kojibiosyldiacylglycerol <=> 1,2-Diacyl-sn-glycerol + Glycerophosphoglycoglycerolipid (R10849, EC 2.7.8.20). Catalysed by lipoteichoic acid synthase: DKL58_02425, DKL58_03760.
N-Acetyl-D-glucosamine 6-phosphate <=> D-Glucosamine 6-phosphate. N-Acetyl-D-glucosamine 6-phosphate + H2O <=> D-Glucosamine 6-phosphate + Acetate (R02059, EC 3.5.1.25). Catalysed by N-acetylglucosamine-6-phosphate deacetylase: nagA (DKL58_08560).
N-Acetyl-D-glucosamine 6-phosphate <=> N-Acetyl-D-mannosamine 6-phosphate (R02087, EC 5.1.3.9). Catalysed by N-acylglucosamine-6-phosphate 2-epimerase: DKL58_02890.
N-Acetyl-D-glucosamine 6-phosphate <=> N-Acetylmuramic acid 6-phosphate. (R)-Lactate + N-Acetyl-D-glucosamine 6-phosphate <=> N-Acetylmuramic acid 6-phosphate + H2O (R08555, EC 4.2.1.126). Catalysed by N-acetylmuramic acid 6-phosphate etherase: murQ (DKL58_07670).
CDP-diacylglycerol <=> Phosphatidylglycerophosphate. CDP-diacylglycerol + sn-Glycerol 3-phosphate <=> CMP + Phosphatidylglycerophosphate (R01801, EC 2.7.8.5). Catalysed by CDP-diacylglycerol---glycerol-3-phosphate 3-phosphatidyltransferase: pgsA (DKL58_03160).
Cardiolipin <=> Phosphatidylglycerol. 2 Phosphatidylglycerol <=> Cardiolipin + Glycerol (R07390, EC 2.7.8.-). Catalysed by cardiolipin synthase A/B: cls (DKL58_00830).
D-Glucose 6-phosphate <=> D-Fructose 6-phosphate (R00771, EC 5.3.1.9). Catalysed by glucose-6-phosphate isomerase: DKL58_03770; glucose-6-phosphate isomerase, archaeal: DKL58_07355.
Cys-Gly <=> Glycine + L-Cysteine. Cys-Gly + H2O <=> L-Cysteine + Glycine (R00899, EC 3.4.11.2). Catalysed by aminopeptidase N: DKL58_00975.
R-S-Cysteinylglycine <=> S-Substituted L-cysteine. R-S-Cysteinylglycine + H2O <=> S-Substituted L-cysteine + Glycine (R04951, EC 3.4.11.2). Catalysed by aminopeptidase N: DKL58_00975.
L-Fuculose 1-phosphate <=> Glycerone phosphate. L-Fuculose 1-phosphate <=> Glycerone phosphate + (S)-Lactaldehyde (R02262, EC 4.1.2.17). Catalysed by L-fuculose-phosphate aldolase: DKL58_01545, DKL58_03330, DKL58_07440.
Peptide <=> L-Proline. Peptide + H2O <=> L-Proline + Peptide (R00135, EC 3.4.11.5). Catalysed by proline iminopeptidase: DKL58_01600, DKL58_06265.
4-Hydroxy-2-oxoglutarate <=> Glyoxylate. 4-Hydroxy-2-oxoglutarate <=> Pyruvate + Glyoxylate (R00470, EC 4.1.3.42). Catalysed by 2-dehydro-3-deoxyphosphogluconate aldolase / (4S)-4-hydroxy-2-oxoglutarate aldolase: DKL58_01410, DKL58_04850, DKL58_08940.
L-Asparagine <=> L-Aspartate. ATP + L-Aspartate + Ammonia <=> AMP + Diphosphate + L-Asparagine (R00483, EC 6.3.1.1). Catalysed by aspartate--ammonia ligase: DKL58_00810.
L-Asparagine <=> L-Aspartate. L-Asparagine + H2O <=> L-Aspartate + Ammonia (R00485, EC 3.5.1.1). Catalysed by L-asparaginase: DKL58_08200.
L-Asparagine <=> L-Aspartate. ATP + L-Aspartate + L-Glutamine + H2O <=> AMP + Diphosphate + L-Asparagine + L-Glutamate (R00578, EC 6.3.5.4). Catalysed by asparagine synthase (glutamine-hydrolysing): asnB (DKL58_08340).
ITP <=> IMP. ITP + H2O <=> IMP + Diphosphate (R00720, EC 3.6.1.66). Catalysed by XTP/dITP diphosphohydrolase: DKL58_02190.
D-Ribose <=> D-Ribose 5-phosphate. ATP + D-Ribose <=> ADP + D-Ribose 5-phosphate (R01051, EC 2.7.1.15). Catalysed by ribokinase: rbsK (DKL58_07285).
ADP-ribose <=> D-Ribose 5-phosphate. ADP-ribose + H2O <=> AMP + D-Ribose 5-phosphate (R01054, EC 3.6.1.13, 3.6.1.-). Catalysed by ADP-ribose diphosphatase: DKL58_04245.
1,4-beta-D-Xylan <=> D-Xylose. D-Xylose + 1,4-beta-D-Xylan <=> 1,4-beta-D-Xylan + H2O (R01433, EC 3.2.1.37). Catalysed by xylan 1,4-beta-xylosidase: DKL58_03870.
2-Dehydro-3-deoxy-D-xylonate <=> Pyruvate. 2-Dehydro-3-deoxy-D-xylonate <=> Pyruvate + Glycolaldehyde (R01782, EC 4.1.2.28). Catalysed by 2-dehydro-3-deoxy-D-pentonate aldolase: DKL58_08725.
D-Xylose <=> D-Xylulose (R01432, EC 5.3.1.5). Catalysed by xylose isomerase: DKL58_06180.
Cob(I)alamin <=> Cobamide coenzyme. ATP + Cob(I)alamin <=> Triphosphate + Cobamide coenzyme (R01492, EC 2.5.1.17). Catalysed by cob(I)alamin adenosyltransferase: DKL58_00340.
Nicotinamide D-ribonucleotide <=> NAD+. ATP + Nicotinamide D-ribonucleotide <=> Diphosphate + NAD+ (R00137, EC 2.7.7.18). Catalysed by nicotinate-nucleotide adenylyltransferase: nadD.
Deoxycytidine <=> Deoxyuridine. Deoxycytidine + H2O <=> Deoxyuridine + Ammonia (R02485, EC 3.5.4.5). Catalysed by cytidine deaminase: DKL58_09080.
Deoxyuridine <=> dUMP. ATP + Deoxyuridine <=> ADP + dUMP (R02099, EC 2.7.1.21). Catalysed by thymidine kinase: DKL58_03965.
(R)-S-Lactoylglutathione <=> Methylglyoxal. (R)-S-Lactoylglutathione <=> Glutathione + Methylglyoxal (R02530, EC 4.4.1.5). Catalysed by lactoylglutathione lyase: DKL58_07500.
beta-D-Fructose 6-phosphate <=> alpha-D-Glucose 6-phosphate. alpha-D-Glucose 6-phosphate <=> beta-D-Fructose 6-phosphate (R02740, EC 5.3.1.9). Catalysed by glucose-6-phosphate isomerase: DKL58_03770; glucose-6-phosphate isomerase, archaeal: DKL58_07355.
2-Deoxy-D-ribose 5-phosphate <=> D-Glyceraldehyde 3-phosphate. 2-Deoxy-D-ribose 5-phosphate <=> D-Glyceraldehyde 3-phosphate + Acetaldehyde (R01066, EC 4.1.2.4). Catalysed by deoxyribose-phosphate aldolase: deoC (DKL58_00570).
2-Deoxy-D-ribose 5-phosphate <=> Deoxyribose. 2-Deoxy-D-ribose 5-phosphate + ADP <=> Deoxyribose + ATP (R02750, EC 2.7.1.15). Catalysed by ribokinase: rbsK.
3-Oxoacyl-[acyl-carrier protein] <=> (3R)-3-Hydroxyacyl-[acyl-carrier protein]. (3R)-3-Hydroxyacyl-[acyl-carrier protein] + NADP+ <=> 3-Oxoacyl-[acyl-carrier protein] + NADPH + H+ (R02767, EC 1.1.1.100). Catalysed by 3-oxoacyl-[acyl-carrier protein] reductase: DKL58_03150, fabG.
(3R)-3-Hydroxyacyl-[acyl-carrier protein] <=> trans-2,3-Dehydroacyl-[acyl-carrier protein]. (3R)-3-Hydroxyacyl-[acyl-carrier protein] <=> trans-2,3-Dehydroacyl-[acyl-carrier protein] + H2O (R10208, EC 4.2.1.59). Catalysed by 3-hydroxyacyl-[acyl-carrier-protein] dehydratase: fabZ.
UDP-N-acetylmuramoyl-L-alanine <=> UDP-N-acetylmuramoyl-L-alanyl-D-glutamate. ATP + UDP-N-acetylmuramoyl-L-alanine + D-Glutamate <=> ADP + Orthophosphate + UDP-N-acetylmuramoyl-L-alanyl-D-glutamate (R02783, EC 6.3.2.9). Catalysed by UDP-N-acetylmuramoylalanine--D-glutamate ligase: DKL58_04190.
UDP-N-acetylmuramoyl-L-alanyl-gamma-D-glutamyl-L-lysine <=> UDPMurNAc(oyl-L-Ala-D-gamma-Glu-L-Lys-D-Ala-D-Ala). ATP + UDP-N-acetylmuramoyl-L-alanyl-gamma-D-glutamyl-L-lysine + D-Alanyl-D-alanine <=> ADP + Orthophosphate + UDPMurNAc(oyl-L-Ala-D-gamma-Glu-L-Lys-D-Ala-D-Ala) (R04573, EC 6.3.2.10). Catalysed by UDP-N-acetylmuramoyl-tripeptide--D-alanyl-D-alanine ligase: DKL58_07250.
UDPMurNAc(oyl-L-Ala-D-gamma-Glu-L-Lys-D-Ala-D-Ala) <=> MurAc(oyl-L-Ala-D-gamma-Glu-L-Lys-D-Ala-D-Ala)-diphospho-undecaprenol. UDPMurNAc(oyl-L-Ala-D-gamma-Glu-L-Lys-D-Ala-D-Ala) + di-trans,poly-cis-Undecaprenyl phosphate <=> UMP + MurAc(oyl-L-Ala-D-gamma-Glu-L-Lys-D-Ala-D-Ala)-diphospho-undecaprenol (R05629, EC 2.7.8.13). Catalysed by phospho-N-acetylmuramoyl-pentapeptide-transferase: DKL58_04185.
MurAc(oyl-L-Ala-D-gamma-Glu-L-Lys-D-Ala-D-Ala)-diphospho-undecaprenol <=> Undecaprenyl-diphospho-N-acetylmuramoyl-(N-acetylglucosamine)-L-alanyl-gamma-D-glutamyl-L-lysyl-D-alanyl-D-alanine. MurAc(oyl-L-Ala-D-gamma-Glu-L-Lys-D-Ala-D-Ala)-diphospho-undecaprenol + UDP-N-acetyl-alpha-D-glucosamine <=> Undecaprenyl-diphospho-N-acetylmuramoyl-(N-acetylglucosamine)-L-alanyl-gamma-D-glutamyl-L-lysyl-D-alanyl-D-alanine + UDP (R05662, EC 2.4.1.227). Catalysed by UDP-N-acetylglucosamine--N-acetylmuramyl-(pentapeptide) pyrophosphoryl-undecaprenol N-acetylglucosamine transferase: murG.
Undecaprenyl-diphospho-N-acetylmuramoyl-(N-acetylglucosamine)-L-alanyl-gamma-D-glutamyl-L-lysyl-D-alanyl-D-alanine <=> Undecaprenyl-diphospho-N-acetylmuramoyl-(N-acetylglucosamine)-L-alanyl-D-isoglutaminyl-L-lysyl-D-alanyl-D-alanine. ATP + Undecaprenyl-diphospho-N-acetylmuramoyl-(N-acetylglucosamine)-L-alanyl-gamma-D-glutamyl-L-lysyl-D-alanyl-D-alanine + Ammonia <=> ADP + Orthophosphate + Undecaprenyl-diphospho-N-acetylmuramoyl-(N-acetylglucosamine)-L-alanyl-D-isoglutaminyl-L-lysyl-D-alanyl-D-alanine (R05030, EC 6.3.5.13). Catalysed by lipid II isoglutaminyl synthase (glutamine-hydrolysing): DKL58_08790; lipid II isoglutaminyl synthase (glutamine-hydrolysing): DKL58_03960.
XTP <=> Xanthosine 5'-phosphate. XTP + H2O <=> Xanthosine 5'-phosphate + Diphosphate (R02720, EC 3.6.1.66). Catalysed by XTP/dITP diphosphohydrolase: DKL58_02190.
Pantetheine <=> Pantetheine 4'-phosphate. ATP + Pantetheine <=> ADP + Pantetheine 4'-phosphate (R02971, EC 2.7.1.33). Catalysed by type I pantothenate kinase: DKL58_01105.
3-Mercaptolactate <=> Mercaptopyruvate. 3-Mercaptolactate + NAD+ <=> Mercaptopyruvate + NADH + H+ (R03104, EC 1.1.1.27). Catalysed by L-lactate dehydrogenase: DKL58_01560, DKL58_05160, DKL58_07280.
UDP-N-acetylmuramoyl-L-alanine <=> UDP-N-acetylmuramate. ATP + UDP-N-acetylmuramate + L-Alanine <=> ADP + Orthophosphate + UDP-N-acetylmuramoyl-L-alanine (R03193, EC 6.3.2.8). Catalysed by UDP-N-acetylmuramate--alanine ligase: DKL58_06185.
2-Carboxy-2,5-dihydro-5-oxofuran-2-acetate <=> 2-Oxo-2,3-dihydrofuran-5-acetate. 2-Carboxy-2,5-dihydro-5-oxofuran-2-acetate <=> 2-Oxo-2,3-dihydrofuran-5-acetate + CO2 (R03470, EC 4.1.1.44). Catalysed by 4-carboxymuconolactone decarboxylase: DKL58_05310, DKL58_08195.
2',3'-Cyclic AMP <=> 3'-AMP. 2',3'-Cyclic AMP + H2O <=> 3'-AMP (R03537, EC 3.1.4.16). Catalysed by 2',3'-cyclic-nucleotide 2'-phosphodiesterase / 3'-nucleotidase: DKL58_04455.
3'-AMP <=> Adenosine. 3'-AMP + H2O <=> Adenosine + Orthophosphate (R01562, EC 3.1.3.6). Catalysed by 2',3'-cyclic-nucleotide 2'-phosphodiesterase / 3'-nucleotidase: DKL58_04455.
2',3'-Cyclic UMP <=> 3'-UMP. 2',3'-Cyclic UMP + H2O <=> 3'-UMP (R03538, EC 3.1.4.16). Catalysed by 2',3'-cyclic-nucleotide 2'-phosphodiesterase / 3'-nucleotidase: DKL58_04455.
3'-UMP <=> Uridine. 3'-UMP + H2O <=> Uridine + Orthophosphate (R01877, EC 3.1.3.6). Catalysed by 2',3'-cyclic-nucleotide 2'-phosphodiesterase / 3'-nucleotidase: DKL58_04455.
Carbamate <=> Carbamoyl phosphate. ATP + Carbamate <=> ADP + Carbamoyl phosphate (R01395, EC 2.7.2.2, 6.3.5.5). Catalysed by carbamate kinase: arcC; carbamoyl-phosphate synthase large subunit: DKL58_04670, DKL58_05925; carbamoyl-phosphate synthase small subunit: DKL58_04675, DKL58_05930.
D-Allose 6-phosphate <=> D-Allulose 6-phosphate (R09030, EC 5.3.1.6). Catalysed by ribose 5-phosphate isomerase B: rpiB.
Selenophosphoric acid <=> L-Selenocysteinyl-tRNA(Sec). L-Seryl-tRNA(Sec) + Selenophosphoric acid <=> L-Selenocysteinyl-tRNA(Sec) + Orthophosphate (R08219, EC 2.9.1.1). Catalysed by L-seryl-tRNA(Ser) seleniumtransferase: DKL58_01455.
Phylloquinone <=> Phylloquinol. Phylloquinone + NADH + H+ <=> Phylloquinol + NAD+ (R03816, EC 1.6.5.2). Catalysed by NAD(P)H dehydrogenase (quinone): DKL58_02800.
Glutaminyl-tRNA <=> L-Glutamyl-tRNA(Gln). Glutaminyl-tRNA + L-Glutamate + Orthophosphate + ADP <=> L-Glutamyl-tRNA(Gln) + L-Glutamine + ATP + H2O (R03905, EC 6.3.5.7). Catalysed by aspartyl-tRNA(Asn)/glutamyl-tRNA(Gln) amidotransferase subunit A: gatA (DKL58_02770); aspartyl-tRNA(Asn)/glutamyl-tRNA(Gln) amidotransferase subunit B: DKL58_02775; aspartyl-tRNA(Asn)/glutamyl-tRNA(Gln) amidotransferase subunit C: DKL58_02765.
L-Glutamyl-tRNA(Gln) <=> L-Glutamate. ATP + L-Glutamate + tRNA(Gln) <=> AMP + Diphosphate + L-Glutamyl-tRNA(Gln) (R03651, EC 6.1.1.24). Catalysed by nondiscriminating glutamyl-tRNA synthetase: DKL58_06780.
2',3'-Cyclic CMP <=> 3'-CMP. 2',3'-Cyclic CMP + H2O <=> 3'-CMP (R03929, EC 3.1.4.16). Catalysed by 2',3'-cyclic-nucleotide 2'-phosphodiesterase / 3'-nucleotidase: DKL58_04455.
3'-CMP <=> Cytidine. 3'-CMP + H2O <=> Cytidine + Orthophosphate (R02370, EC 3.1.3.6). Catalysed by 2',3'-cyclic-nucleotide 2'-phosphodiesterase / 3'-nucleotidase: DKL58_04455.
L-Selenocystathionine <=> Selenohomocysteine. L-Selenocystathionine + H2O <=> Selenohomocysteine + Ammonia + Pyruvate (R04941, EC 4.4.1.13). Catalysed by cysteine-S-conjugate beta-lyase: DKL58_09125.
L-Selenomethionine <=> Selenomethionyl-tRNA(Met). ATP + L-Selenomethionine + tRNA(Met) <=> AMP + Diphosphate + Selenomethionyl-tRNA(Met) (R04773, EC 6.1.1.10). Catalysed by methionyl-tRNA synthetase: DKL58_07765.
2',3'-Cyclic GMP <=> Guanosine 3'-phosphate. 2',3'-Cyclic GMP + H2O <=> Guanosine 3'-phosphate (R05135, EC 3.1.4.16). Catalysed by 2',3'-cyclic-nucleotide 2'-phosphodiesterase / 3'-nucleotidase: DKL58_04455.
Guanosine 3'-phosphate <=> Guanosine. Guanosine 3'-phosphate + H2O <=> Guanosine + Orthophosphate (R02148, EC 3.1.3.6). Catalysed by 2',3'-cyclic-nucleotide 2'-phosphodiesterase / 3'-nucleotidase: DKL58_04455.
D-Sorbitol <=> Sorbitol 6-phosphate. Protein N(pi)-phospho-L-histidine + D-Sorbitol <=> Protein histidine + Sorbitol 6-phosphate (R05820, EC 2.7.1.198). Catalysed by glucitol/sorbitol PTS system EIIA component: DKL58_03125.
FADH2 <=> FAD. FADH2 + NAD+ <=> FAD + NADH + H+ (R09748, EC 1.5.1.36). Catalysed by flavin reductase (NADH) subunit 1: DKL58_01185; flavin reductase (NADH) subunit 2: DKL58_01190.
Reduced riboflavin <=> Riboflavin. Reduced riboflavin + NAD+ <=> Riboflavin + NADH + H+ (R09750, EC 1.5.1.36). Catalysed by flavin reductase (NADH) subunit 1: DKL58_01185; flavin reductase (NADH) subunit 2: DKL58_01190.
(S)-2-Aminobutanoate <=> 2-Oxobutanoate. (S)-2-Aminobutanoate + 2-Oxoglutarate <=> 2-Oxobutanoate + L-Glutamate (R10991, EC 2.6.1.42). Catalysed by branched-chain amino acid aminotransferase: DKL58_09190.
Acyl-[acyl-carrier protein] <=> Acyl phosphate. Acyl-[acyl-carrier protein] + Orthophosphate <=> Acyl phosphate + Acyl-carrier protein (R12240, EC 2.3.1.274). Catalysed by phosphate acyltransferase: DKL58_05735.
Acyl-[acyl-carrier protein] + Malonyl-[acyl-carrier protein] <=> 3-Oxoacyl-[acyl-carrier protein] + CO2 + Acyl-carrier protein (R02768, EC 2.3.1.179). Catalysed by 3-oxoacyl-[acyl-carrier-protein] synthase II: fabF.

Other genes on the map
DKL58_05420: proton-efflux P-type ATPase [K01535; EC 7.1.2.1]
atpF (DKL58_04000): F-type H+-transporting ATPase subunit b [K02109]
DKL58_04010: F0F1 ATP synthase subunit alpha [K02111; EC 7.1.2.2, 7.2.2.1]
atpD (DKL58_04020): F0F1 ATP synthase subunit beta [K02112; EC 7.1.2.2, 7.2.2.1]
DKL58_04005: F0F1 ATP synthase subunit delta [K02113]
DKL58_04015: F0F1 ATP synthase subunit gamma [K02115]
DKL58_09325: glucosamine-6-phosphate deaminase [K02564; EC 3.5.99.6]
DKL58_04730: penicillin-binding protein [K05366; EC 2.4.99.28, 3.4.16.4]
DKL58_06345: D-alanyl-D-alanine carboxypeptidase [K07258; EC 3.4.16.4]
DKL58_06680: D-alanyl-D-alanine carboxypeptidase [K07258; EC 3.4.16.4]
DKL58_06255: carboxypeptidase [K12555; EC 2.4.99.28, 3.4.16.4]

Modules complete in this genome
C10-C20 isoprenoid biosynthesis, bacteria (M00364)
Formaldehyde assimilation, ribulose monophosphate pathway (M00345)
Glycolysis, core module involving three-carbon compounds (M00002)
PRPP biosynthesis, ribose-5P => PRPP (M00005)
Pentose phosphate pathway, oxidative phase, glucose-6P => ribulose-5P (M00006)
Lysine biosynthesis, acetyl-DAP pathway, aspartate => lysine (M00525)
Galactose degradation, Leloir pathway, galactose => alpha-D-glucose-1P (M00632)
UDP-Gal biosynthesis, Gal => UDP-Gal (M00554)
F-type ATPase, prokaryotes and chloroplasts (M00157)
Phosphate acetyltransferase-acetate kinase pathway, acetyl-CoA => acetate (M00579)
Pentose phosphate pathway, archaea, fructose-6P => ribose-5P (M00580)
Fatty acid biosynthesis, initiation (M00082)
Fatty acid biosynthesis, elongation (M00083)
UDP-GlcNAc biosynthesis, prokaryotes, Fru-6P => UDP-GlcNAc (M00909)
Thiamine salvage pathway, HMP/HET => TMP (M00899)
UDP-MurNAc biosynthesis, Fru-6P => UDP-MurNAc (M00995)
